D-Alanine metabolism in Veillonella seminalis (metagenomic species pangenome msp_0923)
Subsystem of Gut microbiome atlas model msp_0923, a genome-scale metabolic model of Veillonella seminalis (metagenomic species pangenome msp_0923). It holds 3 reactions.
The model file names no subsystems; reactions are grouped by the subsystem or pathway that their identifiers have in BiGG, VMH, KEGG or MetaCyc, so a group may be only a fragment of its pathway.

reaction | equation | compartment | EC | gene rule | PMID
rxn00283: L-Alanine racemase | L-Alanine ⇌ D-Alanine | cytosol | 5.1.1.1 | - | -
rxn00849: D-Alanine:2-oxoglutarate aminotransferase | 2-Oxoglutarate + D-Alanine ⇌ Pyruvate + D-Glutamate | cytosol | 2.6.1.21 | - | -
rxn00851: D-AlanineD-Alanine ligase (ADP-forming) | ATP + 2 D-Alanine → ADP + Phosphate + H+ + Ala-Ala | cytosol | 6.3.2.4 | - | -